One subsystem of GCA_000018045.1 (dienerlab/2026_strain_course), a genome-scale metabolic model of an organism or community that the file does not name: 15 reactions and 6 genes.

1. ATP:guanosine 5'-phosphotransferase, EC 2.7.1.73
   ATP + Guanosine => H+ + ADP + GMP  (cytosol)
   Genes: CP000822_1_2214

2. Adenosine aminohydrolase, EC 3.5.4.4
   H2O + H+ + Adenosine => NH3 + Inosine  (cytosol)
   Genes: CP000822_1_1357 or CP000822_1_3257

3. ATP:inosine 5'-phosphotransferase, EC 2.7.1.73
   ATP + Inosine => H+ + ADP + IMP  (cytosol)
   Genes: CP000822_1_2214

4. inosine:phosphate alpha-D-ribosyltransferase, EC 2.4.2.1
   Phosphate + Inosine <=> Ribose 1-phosphate + HYXN  (cytosol)
   Genes: CP000822_1_2837 or CP000822_1_325 or CP000822_1_3257

5. Deoxyinosine:orthophosphate ribosyltransferase, EC 2.4.2.2, 2.4.2.4
   Phosphate + Deoxyinosine <=> HYXN + deoxyribose-1-phosphate  (cytosol)
   Genes: CP000822_1_2837 or CP000822_1_2839 or CP000822_1_325 or CP000822_1_3257

6. Deoxyguanosine:orthophosphate ribosyltransferase, EC 2.4.2.2, 2.4.2.4
   Phosphate + Deoxyguanosine <=> Guanine + deoxyribose-1-phosphate  (cytosol)
   Genes: CP000822_1_2837 or CP000822_1_2839 or CP000822_1_325 or CP000822_1_3257

7. guanosine:phosphate alpha-D-ribosyltransferase, EC 2.4.2.1
   Phosphate + Guanosine <=> Ribose 1-phosphate + Guanine  (cytosol)
   Genes: CP000822_1_2837 or CP000822_1_325 or CP000822_1_3257

8. Adenosine:phosphate alpha-D-ribosyltransferase, EC 2.4.2.1
   Phosphate + Adenosine <=> Adenine + Ribose 1-phosphate  (cytosol)
   Genes: CP000822_1_2837 or CP000822_1_325 or CP000822_1_3257

9. Deoxyadenosine:orthophosphate ribosyltransferase, EC 2.4.2.1
   Phosphate + Deoxyadenosine <=> Adenine + deoxyribose-1-phosphate  (cytosol)
   Genes: CP000822_1_2837 or CP000822_1_325 or CP000822_1_3257

10. deoxyuridine:orthophosphate 2-deoxy-D-ribosyltransferase, EC 2.4.2.2, 2.4.2.4
   Phosphate + Deoxyuridine <=> Uracil + deoxyribose-1-phosphate  (cytosol)
   Genes: CP000822_1_2837 or CP000822_1_2839 or CP000822_1_325 or CP000822_1_3257

11. purine-nucleoside:phosphate ribosyltransferase, EC 2.4.2.1
   Phosphate + Nebularine <=> Ribose 1-phosphate + Purine  (cytosol)
   Genes: CP000822_1_2837 or CP000822_1_325 or CP000822_1_3257

12. N-Ribosylnicotinamide:orthophosphate ribosyltransferase, EC 2.4.2.1
   Phosphate + N-Ribosylnicotinamide => H+ + Ribose 1-phosphate + Nicotinamide  (cytosol)
   Genes: CP000822_1_2837 or CP000822_1_325 or CP000822_1_3257

13. Nicotinate D-ribonucleoside:orthophosphate ribosyltransferase, EC 2.4.2.1
   Phosphate + Nicotinate D-ribonucleoside => H+ + Ribose 1-phosphate + Niacin  (cytosol)
   Genes: CP000822_1_2837 or CP000822_1_325 or CP000822_1_3257

14. Xanthosine:orthophosphate ribosyltransferase, EC 2.4.2.1
   Phosphate + Xanthosine => Ribose 1-phosphate + XAN  (cytosol)
   Genes: CP000822_1_2837 or CP000822_1_325 or CP000822_1_3257

15. Deoxyadenosine aminohydrolase, EC 3.5.4.4
   H2O + H+ + Deoxyadenosine => NH3 + Deoxyinosine  (cytosol)
   Genes: CP000822_1_1357 or CP000822_1_3257

Genes: CP000822_1_2214, CP000822_1_1357, CP000822_1_3257, CP000822_1_2837, CP000822_1_325, CP000822_1_2839

Subsystem: adenine and adenosine salvage V